EMBL GEMs Ruminococcus flavefaciens XPD3002: Valine, leucine, and isoleucine metabolism
Organism: Ruminococcus flavefaciens XPD3002
14 reactions and 10 genes.
The model file names no subsystems; reactions are grouped by the subsystem or pathway that their identifiers have in BiGG, VMH, KEGG or MetaCyc, so a group may be only a fragment of its pathway.

1. 2-aceto-2-hydroxybutanoate synthase, EC 2.2.1.6
   2-Oxobutanoate + H+ + Pyruvate => (S)-2-Aceto-2-hydroxybutanoate + CO2  (cytosol)
   Genes: (WP_075423011.1 and WP_075425101.1) or (WP_075425034.1 and WP_075425101.1)

2. Ketol-acid reductoisomerase (2-Acetolactate), EC 1.1.1.86
   (S)-2-Aceto-2-hydroxybutanoate + H+ + NADPH <=> (R)-2,3-Dihydroxy-3-methylpentanoate + NADP+  (cytosol)
   Genes: WP_075425033.1

3. Dihydroxy-acid dehydratase (2,3-dihydroxy-3-methylpentanoate), EC 4.2.1.9
   (R)-2,3-Dihydroxy-3-methylpentanoate => (S)-3-Methyl-2-oxopentanoate + H2O  (cytosol)
   Genes: WP_075425030.1

4. Isoleucine transaminase, EC 2.6.1.42
   2-Oxoglutarate + L-Isoleucine <=> (S)-3-Methyl-2-oxopentanoate + L-Glutamate  (cytosol)
   Genes: WP_075423048.1

5. Leucine transaminase, EC 2.6.1.67
   2-Oxoglutarate + L-Leucine <=> 4-Methyl-2-oxopentanoate + L-Glutamate  (cytosol)
   Genes: WP_075423048.1

6. Valine transaminase, EC 2.6.1.6
   2-Oxoglutarate + L-Valine <=> 3-Methyl-2-oxobutanoate + L-Glutamate  (cytosol)
   Genes: WP_075423048.1

7. 2-isopropylmalate synthase, EC 2.3.3.13
   3-Methyl-2-oxobutanoate + Acetyl-CoA + H2O => 3-Carboxy-3-hydroxy-4-methylpentanoate + CoA + H+  (cytosol)
   Genes: WP_075425035.1

8. 2-isopropylmalate hydratase, EC 4.2.1.33
   2-Isopropylmaleate + H2O <=> 3-Carboxy-3-hydroxy-4-methylpentanoate  (cytosol)
   Genes: WP_075425028.1 and WP_075425029.1

9. Acetolactate synthase, EC 2.2.1.6
   H+ + 2 Pyruvate => (S)-2-Acetolactate + CO2  (cytosol)
   Genes: WP_075425101.1 or (WP_075423011.1 and WP_075425101.1) or (WP_075425034.1 and WP_075425101.1)

10. Ketol-acid reductoisomerase (2,3-dihydroxy-3-methylbutanoate), EC 1.1.1.86
   (R)-2,3-Dihydroxy-3-methylbutanoate + NADP+ <=> (S)-2-Acetolactate + H+ + NADPH  (cytosol)
   Genes: WP_075425033.1

11. Dihydroxy-acid dehydratase (2,3-dihydroxy-3-methylbutanoate), EC 4.2.1.9
   (R)-2,3-Dihydroxy-3-methylbutanoate => 3-Methyl-2-oxobutanoate + H2O  (cytosol)
   Genes: WP_075425030.1

12. 3-isopropylmalate dehydrogenase, EC 1.1.1.85
   3-Carboxy-2-hydroxy-4-methylpentanoate + NAD+ => 3-Carboxy-4-methyl-2-oxopentanoate + H+ + NADH  (cytosol)
   Genes: WP_075425027.1

13. 2-Oxo-4-methyl-3-carboxypentanoate decarboxylation, EC 1.1.1.85
   3-Carboxy-4-methyl-2-oxopentanoate + H+ => 4-Methyl-2-oxopentanoate + CO2  (cytosol)
   Genes: WP_075425027.1 (can also be spontaneous)

14. 3-isopropylmalate dehydratase, EC 4.2.1.33
   3-Carboxy-2-hydroxy-4-methylpentanoate <=> 2-Isopropylmaleate + H2O  (cytosol)
   Genes: WP_075425028.1 and WP_075425029.1

Genes: WP_075423011.1, WP_075425101.1, WP_075425034.1, WP_075425030.1, WP_075423048.1, WP_075425027.1, WP_075425028.1, WP_075425029.1, WP_075425035.1, WP_075425033.1